Starch and sucrose metabolism in an organism or community that the file does not name
Subsystem of 384a_03182016 (cdanielmachado/kefir_paper), a genome-scale metabolic model of an organism or community that the file does not name. It holds 3 reactions and 3 genes.
The model file names no subsystems; reactions are grouped by the subsystem or pathway that their identifiers have in BiGG, VMH, KEGG or MetaCyc, so a group may be only a fragment of its pathway.

1. Beta-glucosidase, EC 3.2.1.21, 3.2.1.74
   Cellobiose + H2O ⇌ 2 D-Glucose  (cytosol)
   Genes: PROKKA_00455

2. Beta-glucoside kinase
   ATP + Cellobiose + H2O → ADP + D-Glucose 6-phosphate + D-Glucose + H+  (cytosol)
   Genes: PROKKA_00590

3. Alpha glucosidase, EC 3.2.1.20
   H2O + Maltose → 2 D-Glucose  (cytosol)
   Genes: PROKKA_01468

Genes: PROKKA_00455, PROKKA_00590, PROKKA_01468